Peptostreptococcus_0 (cgj-tang/MAMBO_MCMC_run): Starch and sucrose metabolism
Organism: an organism or community that the file does not name
3 reactions and 2 genes.
The model file names no subsystems; reactions are grouped by the subsystem or pathway that their identifiers have in BiGG, VMH, KEGG or MetaCyc, so a group may be only a fragment of its pathway.

1. alpha,alpha-Trehalose:orthophosphate beta-D-glucosyltransferase, EC 2.4.1.64
   Phosphate + H+ + TRHL <=> D-Glucose + beta-D-Glucose 1-phosphate  (cytosol_0)
   Genes: (kb|g.2613.peg.1186) and (kb|g.2613.peg.1186)

2. Maltose:orthophosphate 1-beta-D-glucosyltransferase, EC 2.4.1.8
   Phosphate + H+ + Maltose <=> D-Glucose + beta-D-Glucose 1-phosphate  (cytosol_0)
   Genes: (kb|g.2613.peg.1186) and (kb|g.2613.peg.1186)

3. beta-D-Glucose 1-phosphate 1,6-phosphomutase, EC 5.4.2.6
   beta-D-Glucose 1-phosphate <=> beta-D-Glucose 6-phosphate  (cytosol_0)
   Genes: kb|g.2613.peg.1830

Genes: kb|g.2613.peg.1830, kb|g.2613.peg.1186